Generic genome-scale metabolic model of Homo sapiens (QuantitativeBiology/ai-hackathon-humangem): Cholesterol biosynthesis 3 (Kandustch-Russell pathway)
Organism: Homo sapiens
16 reactions and 9 genes.

1. lanosterol delta24-reductase (MAR01535), EC 1.3.1.72
   H+ + lanosterol + NADPH => 24,25-dihydrolanosterol + NADP+  (cytosol)
   Genes: DHCR24
   Rhea 33920, 33919; KEGG R03689; MetaNetX MNXR108343

2. cytochrome P450 (24,25-dihydrolanosterol) (MAR01536), EC 1.14.14.154
   24,25-dihydrolanosterol + H+ + NADPH + O2 => 4,4-dimethyl-14alpha-hydroxymethyl-5alpha-cholesta-8-en-3beta-ol + H2O + NADP+  (cytosol)
   Genes: CYP51A1

3. cytochrome P450 (MAR01538), EC 1.14.14.154
   4,4-dimethyl-14alpha-hydroxymethyl-5alpha-cholesta-8-en-3beta-ol + H+ + NADPH + O2 => 4,4-dimethyl-14alpha-formyl-5alpha-cholesta-8-en-3beta-ol + 2 H2O + NADP+  (cytosol)
   Genes: CYP51A1

4. cytochrome P450 (4,4-dimethyl-14alpha-formyl-5alpha-cholesta-8-en-3beta-ol) (MAR01539), EC 1.14.14.154
   4,4-dimethyl-14alpha-formyl-5alpha-cholesta-8-en-3beta-ol + NADPH + O2 => formate + H2O + NADP+ + 4,4-dimethyl-5alpha-cholesta-8,14-dien-3beta-ol  (cytosol)
   Genes: CYP51A1

5. Delta(14)-sterol reductase (4,4-dimethyl-5alpha-cholesta-8,14-dien-3-beta-ol) (MAR01540), EC 1.3.1.70
   H+ + NADPH + 4,4-dimethyl-5alpha-cholesta-8,14-dien-3beta-ol => 4,4-dimethyl-5alpha-cholesta-8-en-3-beta-ol + NADP+  (cytosol)
   Genes: LBR or TM7SF2
   Evidence: PMID 11111101
   Rhea 46812; MetaNetX MNXR103804

6. 4alpha-methylsterol monooxygenase (4,4-dimethyl-5alpha-cholesta-8-en-3-beta-ol) (MAR01543), EC 1.14.18.9
   4,4-dimethyl-5alpha-cholesta-8-en-3-beta-ol + H+ + NADPH + O2 => 4alpha-hydroxymethyl-4beta-methyl-5alpha-cholesta-8-en-3beta-ol + H2O + NADP+  (cytosol)
   Genes: MSMO1 or FAXDC2

7. 4alpha-methylsterol monooxygenase (MAR01544), EC 1.14.18.9
   4alpha-hydroxymethyl-4beta-methyl-5alpha-cholesta-8-en-3beta-ol + H+ + NADPH + O2 => 4alpha-formyl-4beta-methyl-5alpha-cholesta-8-en-3beta-ol + 2 H2O + NADP+  (cytosol)
   Genes: MSMO1 or FAXDC2
   MetaNetX MNXR179584

8. 4alpha-methylsterol monooxygenase (MAR01545), EC 1.14.18.9
   4alpha-formyl-4beta-methyl-5alpha-cholesta-8-en-3beta-ol + H+ + NADPH + O2 => 4alpha-carboxy-4beta-methyl-5alpha-cholesta-8-en-3beta-ol + H2O + NADP+  (cytosol)
   Genes: MSMO1 or FAXDC2
   MetaNetX MNXR179586

9. NAD(P) dependent steroid dehydrogenase-like (MAR01546), EC 1.1.1.170
   4alpha-carboxy-4beta-methyl-5alpha-cholesta-8-en-3beta-ol + NADP+ => 4alpha-methyl-5alpha-cholesta-8-en-3-one + CO2 + H+ + NADPH  (cytosol)
   Genes: NSDHL
   Rhea 46828; MetaNetX MNXR168948

10. hydroxysteroid 17-beta dehydrogenase (4alpha-methyl-5alpha-cholesta-8-en-3-one) (MAR01547), EC 1.1.1.270
   4alpha-methyl-5alpha-cholesta-8-en-3-one + H+ + NADPH => 4alpha-methyl-cholesta-8-enol + NADP+  (cytosol)
   Genes: HSD17B7

11. 4alpha-methylsterol monooxygenase (4alpha-methyl-cholesta-8-enol) (MAR01548), EC 1.14.18.9
   4alpha-methyl-cholesta-8-enol + H+ + NADPH + O2 => 4alpha-hydroxymethyl-5alpha-cholesta-8-en-3beta-ol + H2O + NADP+  (cytosol)
   Genes: MSMO1 or FAXDC2

12. 4alpha-methylsterol monooxygenase (MAR01549), EC 1.14.18.9
   4alpha-hydroxymethyl-5alpha-cholesta-8-en-3beta-ol + H+ + NADPH + O2 => 4alpha-formyl-5alpha-cholesta-8-en-3beta-ol + 2 H2O + NADP+  (cytosol)
   Genes: MSMO1 or FAXDC2
   MetaNetX MNXR190410

13. 4alpha-methylsterol monooxygenase (4alpha-formyl-5alpha-cholesta-8-en-3beta-ol) (MAR01550), EC 1.14.18.9
   4alpha-formyl-5alpha-cholesta-8-en-3beta-ol + H+ + NADPH + O2 => 4alpha-carboxy-5alpha-cholesta-8-en-3beta-ol + H2O + NADP+  (cytosol)
   Genes: MSMO1 or FAXDC2
   MetaNetX MNXR179592

14. NAD(P) dependent steroid dehydrogenase-like (MAR01551), EC 1.1.1.170
   4alpha-carboxy-5alpha-cholesta-8-en-3beta-ol + NADP+ => 5alpha-cholesta-8-en-3-one + CO2 + H+ + NADPH  (cytosol)
   Genes: NSDHL
   Rhea 46848; MetaNetX MNXR168952

15. hydroxysteroid 17-beta dehydrogenase (5alpha-cholesta-8-en-3-one) (MAR01552), EC 1.1.1.270
   5alpha-cholesta-8-en-3-one + H+ + NADPH => cholestenol + NADP+  (cytosol)
   Genes: HSD17B7
   Rhea 46852; MetaNetX MNXR123704

16. 5alpha-Cholest-7-en-3beta-ol delta7-delta8-isomerase (MAR01553), EC 5.3.3.5
   cholestenol => lathosterol  (cytosol)
   Genes: EBP
   Evidence: PMID 11111101, 12133002, 4475632, 5810070
   Rhea 15281; KEGG R03353; MetaNetX MNXR96687